One subsystem of AGORA2 Staphylococcus aureus HI010B, a genome-scale metabolic model of Staphylococcus aureus HI010B, version 2.01: 8 reactions and 9 genes.

1. 4-hydroxy-tetrahydrodipicolinate synthase
   L-Aspartate 4-semialdehyde + Pyruvate ⇌ 4-hydroxy-tetrahydrodipicolinate + H2O + H+  (cytosol)
   Genes: 1156997.3.1346.peg

2. 4-hydroxy-tetrahydrodipicolinate reductase
   4-hydroxy-tetrahydrodipicolinate + H+ + NADH ⇌ H2O + NAD+ + 2,3,4,5-Tetrahydrodipicolinate  (cytosol)
   Genes: 1156997.3.1347.peg

3. L,L-diaminopimelate aminotransferase (irreversible)
   L-glutamate + H2O + H+ + 2,3,4,5-Tetrahydrodipicolinate → LL-2,6-Diaminoheptanedioate + 2-Oxoglutarate  (cytosol)
   Genes: 1156997.3.1348.peg

4. diaminopimelate epimerase, EC 5.1.1.7
   LL-2,6-Diaminoheptanedioate ⇌ meso-2,6-Diaminoheptanedioate  (cytosol)
   Genes: SUY_RS10875

5. diaminopimelate decarboxylase, EC 4.1.1.20
   meso-2,6-Diaminoheptanedioate + H+ → CO2 + L-lysine  (cytosol)
   Genes: 1156997.3.1694_21.peg

6. lysine decarboxylase, EC 4.1.1.18
   H+ + L-lysine → 1,5-Diaminopentane + CO2  (cytosol)
   Genes: SUY_RS06515

7. Acetyl-L,L-diaminopimelate aminotransferase, EC 2.6.1.-
   2-Oxoglutarate + N6-Acetyl-LL-2,6-diaminoheptanedioate ⇌ N Acetyl L 2 amino 6 oxopimelate + L-glutamate  (cytosol)
   Genes: 1156997.3.1349.peg or 1156997.3.552.peg

8. N-acetyl-L,L-diaminopimelate deacetylase irreversible
   H2O + N6-Acetyl-LL-2,6-diaminoheptanedioate → LL-2,6-Diaminoheptanedioate + Acetate  (cytosol)
   Genes: 1156997.3.1350_18.peg

Genes: 1156997.3.1348.peg, 1156997.3.1347.peg, 1156997.3.1346.peg, 1156997.3.1349.peg, 1156997.3.552.peg, 1156997.3.1350_18.peg, 1156997.3.1694_21.peg, SUY_RS10875, SUY_RS06515

Subsystem: Lysine metabolism